One subsystem of lys_ana (SBRG/MetPath), a genome-scale metabolic model of Escherichia coli str. K-12 substr. MG1655: 4 reactions and 4 genes.

1. Glyoxalate carboligase, EC 4.1.1.47
   2 Glyoxylate + H+ -> 2-Hydroxy-3-oxopropanoate + CO2  (cytosol)
   Genes: gcl

2. Glycerate kinase, EC 2.7.1.31
   ATP + (R)-Glycerate -> 3-Phospho-D-glycerate + ADP + H+  (cytosol)
   Genes: glxK

3. Glycolate dehydrogenase (NAD), EC 1.1.1.26, 1.1.1.29, 1.1.1.79
   Glyoxylate + H+ + NADH -> Glycolate + NAD+  (cytosol)
   Genes: ghrB or ghrA

4. Glycolate dehydrogenase (NADP), EC 1.1.1.79
   Glyoxylate + H+ + NADPH -> Glycolate + NADP+  (cytosol)
   Genes: ghrA or ghrB

Subsystem: Glyoxylate Metabolism